sf301 (PaulineGHG/aucomana): gallate degradation III (anaerobic)
Organism: an organism or community that the file does not name
3 reactions and 7 genes.

- ATP + acetate <-> ADP + acetyl phosphate in the cytosol. acetate kinase, encoded by (SF3155) or (SF2372) or (SF1859).
- phosphate + acetyl-CoA <-> acetyl phosphate + CoA in the cytosol. phosphotransacetylase, encoded by (SF2373) or (SF2586) or (SF2505).
- (S)-3-hydroxybutanoyl-CoA <-> H2O + crotonyl-CoA in the cytosol. (S)-3-hydroxybutanoyl-CoA dehydrogenase, encoded by SF2419.

Genes: SF3155, SF2372, SF1859, SF2373, SF2586, SF2505, SF2419